One subsystem of bin_31_metaspades (gzampieri/coco_paper), a genome-scale metabolic model of an organism or community that the file does not name: 3 reactions and 2 genes.
The model file names no subsystems; reactions are grouped by the subsystem or pathway that their identifiers have in BiGG, VMH, KEGG or MetaCyc, so a group may be only a fragment of its pathway.

1. 2-oxoisovalerate dehydrogenase (acylating; 4-methyl-2-oxopentaoate), EC 1.2.1.25
   4-Methyl-2-oxopentanoate + CoA + NAD+ => CO2 + NADH + Isovaleryl-CoA  (cytosol)
   Genes: bin_31_metaspades__9_18 or (bin_31_metaspades__9_18 and bin_31_metaspades__9_19)

2. 2-oxoisovalerate dehydrogenase (acylating; 3-methyl-2-oxobutanoate), EC 1.2.1.25
   3-Methyl-2-oxobutanoate + CoA + NAD+ => CO2 + NADH + Isobutyryl-CoA  (cytosol)
   Genes: bin_31_metaspades__9_18 or (bin_31_metaspades__9_18 and bin_31_metaspades__9_19)

3. 2-oxoisovalerate dehydrogenase (acylating; 3-methyl-2-oxopentanoate), EC 1.2.1.25
   (S)-3-Methyl-2-oxopentanoate + CoA + NAD+ => CO2 + NADH + 2-Methylbutanoyl-CoA  (cytosol)
   Genes: bin_31_metaspades__9_18 or (bin_31_metaspades__9_18 and bin_31_metaspades__9_19)

Genes: bin_31_metaspades__9_18, bin_31_metaspades__9_19

Subsystem: Valine, leucine and isoleucine degradation